Aromatic Compound degradation in an organism or community that the file does not name
Subsystem of SRR9274701.asm1 (Gibbons-Lab/2021_microbiome_course_data), a genome-scale metabolic model of an organism or community that the file does not name. It holds 5 reactions and 2 genes.
The model file names no subsystems; reactions are grouped by the subsystem or pathway that their identifiers have in BiGG, VMH, KEGG or MetaCyc, so a group may be only a fragment of its pathway.

1. Benzyl alcohol dehydrogenase (BZALDH), EC 1.1.1.1, 1.1.1.21, 1.1.1.90
   Benzyl alcohol + NAD+ <-> Benzaldehyde + H+ + NADH  (cytosol)
   Genes: k141_41_158

2. Benzaldehyde dehydrogenase (BZDH), EC 1.2.1.28, 1.2.1.29
   Benzaldehyde + H2O + NAD+ <-> Benzoate + 2 H+ + NADH  (cytosol)

3. Succinyl:benzoate CoA transferase (SUCBZT1)
   Benzoate + 4 H+ + Succinyl-CoA <-> Benzoyl-CoA + Succinate  (cytosol)

4. Benzoylsuccinyl-CoA thiolase (BSCT)
   CoA + 4 H+ + O-Succinylbenzoyl-CoA <-> Benzoyl-CoA + Succinyl-CoA  (cytosol)

5. 2-[hydroxy(phenyl)methyl]-succinyl-CoA dehydrogenase (HMPSCD)
   (Hydroxymethylphenyl)succinyl-CoA + NAD+ <-> H+ + NADH + O-Succinylbenzoyl-CoA  (cytosol)
   Genes: k141_23_157